6-hydroxymethyl-dihydropterin diphosphate biosynthesis II (Methanocaldococcus) in Streptococcus sp. HMSC065C01
Subsystem of 1739422.0 (lanl/friendlyNets), a genome-scale metabolic model of Streptococcus sp. HMSC065C01. It holds 3 reactions.
The model file names no subsystems; reactions are grouped by the subsystem or pathway that their identifiers have in BiGG, VMH, KEGG or MetaCyc, so a group may be only a fragment of its pathway.

reaction | equation | compartment | EC | gene rule | PMID
rxn20834_c0: GTP cyclohydrolase IV | H2O + GTP → PPi + Formate + 2 H+ + (4R)-4-[(S)-(2-amino-4-oxo-3,4,7,8-tetrahydropteridin-6-yl)(hydroxy)methyl]-1,3,2-dioxaphospholan-2-olate 2-oxide | cytosol | 3.5.4.39 | - | -
rxn22816_c0: 7,8-dihydroneopterin 2',3'-cyclic phosphate 2'-phosphodiesterase | (4R)-4-[(S)-(2-amino-4-oxo-3,4,7,8-tetrahydropteridin-6-yl)(hydroxy)methyl]-1,3,2-dioxaphospholan-2-olate 2-oxide + H2O → (1S,2R)-1-(2-amino-4-oxo-3,4,7,8-tetrahydropteridin-6-yl)-1,3-dihydroxypropan-2-yl phosphate + H+ | cytosol | - | - | -
rxn22817_c0: RXN-12358 | H2O + (1S,2R)-1-(2-amino-4-oxo-3,4,7,8-tetrahydropteridin-6-yl)-1,3-dihydroxypropan-2-yl phosphate → Phosphate + Dihydroneopterin | cytosol | 3.6.1.- | - | -